One subsystem of all_models_refined (auz107/DS_Lab), a genome-scale metabolic model of Zea mays: 21 reactions and 29 genes.
The model file names no subsystems; reactions are grouped by the subsystem or pathway that their identifiers have in BiGG, VMH, KEGG or MetaCyc, so a group may be only a fragment of its pathway.

1. L-Tryptophan decarboxy-lyase
   L-Tryptophan <-> CO2 + Tryptamine  (cytosol)

2. Tryptamine:oxygen oxidoreductase(deaminating)
   H2O + Oxygen + Tryptamine -> H2O2 + NH3 + Indole-3-acetaldehyde  (cytosol)
   Genes: LOC103641146 [GRMZM2G368902]

3. indole-3-acetaldehyde:oxygen oxidoreductase
   H2O + Oxygen + Indole-3-acetaldehyde -> H+ + H2O2 + Indole-3-acetate  (cytosol)
   Genes: LOC100273383 [GRMZM2G025832]

4. rxn02223
   Oxygen + Indole-3-acetate <-> 2-Formaminobenzoylacetate  (cytosol)
   Genes: LOC103637673 [GRMZM2G007939] and LOC100502394 [GRMZM2G035749] and LOC100502394 [GRMZM2G035749]

5. R08609
   H+ + Indole <-> Indole-3-acetate  (cytosol)
   Genes: LOC541990 [GRMZM2G146246] or LOC541990 [GRMZM2G146246] or LOC100216831 [GRMZM2G042040] or LOC541990 [GRMZM2G146246] or LOC103650740 [GRMZM2G052625] or LOC542587 [GRMZM2G028556] or LOC103650740 [GRMZM2G052625] or LOC542587 [GRMZM2G028556] or LOC541990 [GRMZM2G146246] or LOC541990 [GRMZM2G146246] or LOC541828 [GRMZM2G096153] or LOC541991 [GRMZM2G129357]

6. tryptamine,NADPH:oxygen oxidoreductase (N-hydroxylating)
   Oxygen + NADPH + Tryptamine <-> H2O + NADP+ + N-Hydroxyl-tryptamine  (cytosol)

7. L-Kynurenine hydrolase
   H2O + L-Kynurenine <-> H+ + L-Alanine + Anthranilate  (cytosol)
   Genes: LOC103649047 [GRMZM2G018046] or LOC103649047 [GRMZM2G018046] or LOC103649047 [GRMZM2G018046] or LOC103649047 [GRMZM2G018046] or LOC103649047 [GRMZM2G018046]

8. 2-oxoadipate dehydrogenase complex
   NAD+ + CoA + 2-Oxoadipate -> CO2 + NADH + Glutaryl-CoA  (cytosol)
   Genes: GRMZM2G145805

9. Hydorogen-peroxide:hydrogen-peroxide oxidoreductase
   2 Oxygen + 2 3-Hydroxyanthranilate -> 2 H2O2 + Cinnavalininate  (cytosol)

10. 3-Hydroxyanthranilate O-methyltransferase
   3-Hydroxyanthranilate + Activated methyl group -> 3-Methoxyanthranilate  (cytosol)
   Genes: LOC103647433 [GRMZM2G159125] and LOC100501678 [GRMZM2G133943] and LOC103630236 [GRMZM2G066485] and LOC100280155 [GRMZM2G061969] and LOC100501678 [GRMZM2G133943] and LOC100501678 [GRMZM2G133943] and LOC100280155 [GRMZM2G061969]

11. 5-Hydroxy-L-tryptophan decarboxy-lyase
   5-Hydroxy-L-tryptophan <-> CO2 + Serotonin  (cytosol)

12. serotonin O-methyltransferase
   5-Methyltetrahydrofolate + Serotonin -> Tetrahydrofolate + 5-Methoxytryptamine  (cytosol)
   Genes: GRMZM2G042269

13. rxn02781
   2 H+ + Xanthurenic acid -> 8-Methoxykynurenate  (cytosol)
   Genes: LOC100285695 [GRMZM2G043776]

14. Thioglucoside glucohydrolase
   H2O + Glucobrassicin -> H+ + D-Glucose + Sulfate + Sulfur + 3-Indoleacetonitrile  (cytosol)
   Genes: LOC100381818 [GRMZM2G145595] or LOC100383599 [GRMZM2G152958] or LOC100280624 [GRMZM2G079538] or LOC100280624 [GRMZM2G079538]

15. 3-Indoleacetonitrile aminohydrolase
   2 H2O + 3-Indoleacetonitrile -> NH3 + Indole-3-acetate  (cytosol)
   Genes: LOC100192922 [GRMZM2G087146]

16. 3-Indoleacetaldoxime hydro-lyase
   Indole-3-acetaldehyde oxime <-> H2O + 3-Indoleacetonitrile  (cytosol)
   Genes: LOC100273383 [GRMZM2G025832]

17. rxn02913
   3-Hydroxy-L-kynurenine -> CO2 + 3-Hydroxykynurenamine  (cytosol)
   Genes: LOC100284704 [GRMZM2G102404] and LOC100280755 [GRMZM2G037379]

18. 5-Hydroxyindoleacetaldehyde:NAD+ oxidoreductase
   H2O + NAD+ + 5-Hydroxyindoleacetaldehyde -> 2 H+ + NADH + 5-Hydroxyindoleacetate  (cytosol)

19. rxn03357
   7 H+ + 6 5-Hydroxyindoleacetate <-> 5 5-Hydroxyindoleacetylglycine  (cytosol)
   Genes: LOC100283867 [GRMZM2G029856] or LOC100283867 [GRMZM2G029856]

20. rxn03361
   H+ + NADPH + 5-(3'-Carboxy-3'-oxopropenyl)-4,6-dihydroxypicolinate -> NADP+ + 5-(3'-Carboxy-3'-oxopropyl)-4,6-dihydroxypicolinate  (cytosol)
   Genes: LOC100284704 [GRMZM2G102404] and LOC100280755 [GRMZM2G037379]

21. L-tryptophan,NADPH:oxygen oxidoreductase (N-hydroxylating, decarboxylating)
   Oxygen + NADPH + L-Tryptophan <-> H2O + H+ + CO2 + NADP+ + Indole-3-acetaldehyde oxime  (cytosol)
   Genes: LOC100191997 [GRMZM2G048522] and LOC100382272 [GRMZM2G055320] and LOC100382272 [GRMZM2G055320] and LOC100191850 [GRMZM2G122787] and LOC103653944 [GRMZM2G054013] and LOC100191850 [GRMZM2G122787]

Subsystem: Tryptophan metabolism